Cardiolipin Biosynthesis CL(20:5(5Z,8Z,11Z,14Z,17Z)/22:6(4Z,7Z,10Z,13Z,16Z,19Z)/16:1(9Z)/18:0) (SMP0287359)

Organism: Homo sapiens
Category: Metabolite Pathway / Metabolic

Description:
Cardiolipin (CL) is an important component of the inner mitochondrial membrane where it constitutes about 20% of the total lipid composition. It is essential for the optimal function of numerous enzymes that are involved in mitochondrial energy metabolism (Wikipedia). Cardiolipin biosynthesis occurs mainly in the mitochondria, but there also exists an alternative synthesis route for CDP-diacylglycerol that takes place in the endoplasmic reticulum. This second route may supplement this pathway. All membrane-localized enzymes are coloured dark green in the image. First, dihydroxyacetone phosphate (or glycerone phosphate) from glycolysis is used by the cytosolic enzyme glycerol-3-phosphate dehydrogenase [NAD(+)] to synthesize sn-glycerol 3-phosphate. Second, the mitochondrial outer membrane enzyme glycerol-3-phosphate acyltransferase esterifies an acyl-group to the sn-1 position of sn-glycerol 3-phosphate to form 1-acyl-sn-glycerol 3-phosphate (lysophosphatidic acid or LPA). Third, the enzyme 1-acyl-sn-glycerol-3-phosphate acyltransferase converts LPA into phosphatidic acid (PA or 1,2-diacyl-sn-glycerol 3-phosphate) by esterifying an acyl-group to the sn-2 position of the glycerol backbone. PA is then transferred to the inner mitochondrial membrane to continue cardiolipin synthesis. Fourth, magnesium-dependent phosphatidate cytidylyltransferase catalyzes the conversion of PA into CDP-diacylglycerol. Fifth, CDP-diacylglycerol--glycerol-3-phosphate 3-phosphatidyltransferase synthesizes phosphatidylglycerophosphate (PGP). Sixth, phosphatidylglycerophosphatase and protein-tyrosine phosphatase dephosphorylates PGP to form phosphatidylglycerol (PG). Last, cardiolipin synthase catalyzes the synthesis of cardiolipin by transferring a phosphatidyl group from a second CDP-diacylglycerol to PG. It requires a divalent metal cation cofactor.

Proteins:
Glycerol-3-phosphate dehydrogenase [NAD(+)], cytoplasmic (GPD1, P21695); 1-Acyl-sn-glycerol-3-phosphate acyltransferase epsilon (AGPAT5, Q9NUQ2); Phosphatidate cytidylyltransferase 2 (CDS2, O95674); CDP-diacylglycerol--glycerol-3-phosphate 3-phosphatidyltransferase, mitochondrial (PGS1, Q32NB8); Phosphatidylglycerophosphatase and protein-tyrosine phosphatase 1 (PTPMT1, Q8WUK0); Cardiolipin synthase (CRLS1, Q9UJA2); Glycerol-3-phosphate acyltransferase

Genes in the diagram:
GPAM

Metabolites:
CDP-DG(16:1(9Z)/18:0); Coenzyme A; Cytidine monophosphate; Cytidine triphosphate; Dihydroxyacetone phosphate; Docosahexaenoyl-CoA; Eicosapentaenoyl-CoA; Glycerol 3-phosphate; Hydrogen Ion; LysoPA(20:5(5Z,8Z,11Z,14Z,17Z)/0:0); NAD; NADH; PA(20:5(5Z,8Z,11Z,14Z,17Z)/22:6(4Z,7Z,10Z,13Z,16Z,19Z)); PG(16:0/16:0); Phosphate; Pyrophosphate; Water

Reactions among these elements:
1. Dihydroxyacetone phosphate + NADH => Glycerol 3-phosphate + NAD; enzyme: Glycerol-3-phosphate dehydrogenase [NAD(+)], cytoplasmic (GPD1)
2. Eicosapentaenoyl-CoA + Glycerol 3-phosphate => Coenzyme A + LysoPA(20:5(5Z,8Z,11Z,14Z,17Z)/0:0); enzyme: Glycerol-3-phosphate acyltransferase (GPAM)
3. LysoPA(20:5(5Z,8Z,11Z,14Z,17Z)/0:0) + Docosahexaenoyl-CoA => Coenzyme A + PA(20:5(5Z,8Z,11Z,14Z,17Z)/22:6(4Z,7Z,10Z,13Z,16Z,19Z)); enzyme: 1-Acyl-sn-glycerol-3-phosphate acyltransferase epsilon

References:
PMID 16678169, PMID 21173190, PMID 22409430, PMID 16460752, PMID 24549054, PMID 7772607, PMID 14702039, PMID 17974005